One subsystem of 895 (emmaatlls/git_repository_emma), a genome-scale metabolic model of an organism or community that the file does not name: 4 reactions and 3 genes.
The model file names no subsystems; reactions are grouped by the subsystem or pathway that their identifiers have in BiGG, VMH, KEGG or MetaCyc, so a group may be only a fragment of its pathway.

reaction | equation | compartment | EC | gene rule | PMID
Gallic acid dioxygenase | Gallic acid + O2 => 2 H+ + 4-oxalomesaconate (keto form) | cytosol | - | OKGECE_02208 | -
4 oxalmesaconate isomerase | 4-oxalomesaconate (keto form) <=> 4-Carboxy-2-hydroxyhexa-2,4-dienedioate | cytosol | 5.3.3.10 | OKGECE_02216 | -
4 oxalmesaconate hydratase | H2O + 4-Carboxy-2-hydroxyhexa-2,4-dienedioate => 4-oxalcitromalate | cytosol | 4.2.1.80 | - | -
4 oxalcitromalate aldolase | 4-oxalcitromalate => Oxaloacetate + Pyruvate | cytosol | 4.1.3.17 | OKGECE_02215 | -

Genes: OKGECE_02208, OKGECE_02215, OKGECE_02216

Subsystem: Aromatic Compounds Degradation, Gallic acid Metabolism